Organism: Mus musculus
Category: Metabolic

Description:
A triglyceride (TG, triacylglycerol, TAG, or triacylglyceride) is an ester derived from glycerol and three fatty acids. Triglycerides are the main constituents of body fat in humans and other animals, as well as vegetable fat. They are also present in the blood to enable the bidirectional transference of adipose fat and blood glucose from the liver, and are a major component of human skin oils (Wikipedia). De novo biosynthesis of triglycerides is also known as the phosphatidic acid pathway, and it is mainly associated with the liver and adipose tissue. All membrane-localized enzymes are coloured dark green in the image. First, dihydroxyacetone phosphate (or glycerone phosphate) from glycolysis is used by the cytosolic enzyme glycerol-3-phosphate dehydrogenase [NAD(+)] to synthesize sn-glycerol 3-phosphate. Second, the mitochondrial outer membrane enzyme glycerol-3-phosphate acyltransferase esterifies an acyl-group to the sn-1 position of sn-glycerol 3-phosphate to form 1-acyl-sn-glycerol 3-phosphate (lysophosphatidic acid or LPA). The next three steps are localized to the endoplasmic reticulum membrane. The enzyme 1-acyl-sn-glycerol-3-phosphate acyltransferase converts LPA into phosphatidic acid (1,2-diacyl-sn-glycerol 3-phosphate) by esterifying an acyl-group to the sn-2 position of the glycerol backbone. Next, magnesium-dependent phosphatidate phosphatase catalyzes the conversion of phosphatidic acid into diacylglycerol. Last, the enzyme diacylglycerol O-acyltransferase synthesizes triacylglycerol from diacylglycerol and a fatty acyl-CoA.

Reactions and transport:
1. NADH + Dihydroxyacetone phosphate + Hydrogen Ion => NAD + Glycerol 3-phosphate; catalysed by Glycerol-3-phosphate dehydrogenase [NAD(+)], cytoplasmic (Gpd1)
2. Glycerol 3-phosphate + Stearidonoyl-CoA => Coenzyme A + LPA(18:4(6Z,9Z,12Z,15Z)/0:0); catalysed by Glycerol-3-phosphate acyltransferase 1, mitochondrial (Gpam)
3. Transport: LPA(18:4(6Z,9Z,12Z,15Z)/0:0) [Mitochondrial Outer Membrane] => LPA(18:4(6Z,9Z,12Z,15Z)/0:0) [Endoplasmic Reticulum Membrane]
4. Dihomo-gamma-Linolenoyl-CoA + LPA(18:4(6Z,9Z,12Z,15Z)/0:0) => Coenzyme A + PA(18:4(6Z,9Z,12Z,15Z)/20:3(8Z,11Z,14Z)); catalysed by 1-acyl-sn-glycerol-3-phosphate acyltransferase beta (Agpat2)
5. Water + PA(18:4(6Z,9Z,12Z,15Z)/20:3(8Z,11Z,14Z)) => DG(18:4(6Z,9Z,12Z,15Z)/20:3(8Z,11Z,14Z)/0:0) + Phosphate; catalysed by Phosphatidate phosphatase LPIN1 (Lpin1)
6. Docosahexaenoyl-CoA + DG(18:4(6Z,9Z,12Z,15Z)/20:3(8Z,11Z,14Z)/0:0) => Coenzyme A + TG(18:4(6Z,9Z,12Z,15Z)/20:3(8Z,11Z,14Z)/22:6(4Z,7Z,10Z,13Z,16Z,19Z)); catalysed by Diacylglycerol O-acyltransferase 1 (Dgat1)

Linked pathways:
Glycolysis via Dihydroxyacetone phosphate

Proteins:
Diacylglycerol O-acyltransferase 1 (Dgat1, Q9Z2A7); Glycerol-3-phosphate acyltransferase 1, mitochondrial (Gpam, Q61586); Phosphatidate phosphatase LPIN1 (Lpin1, Q91ZP3); 1-acyl-sn-glycerol-3-phosphate acyltransferase beta (Agpat2, Q8K3K7); Glycerol-3-phosphate dehydrogenase [NAD(+)], cytoplasmic (Gpd1, P13707)

Metabolites:
Coenzyme A; DG(18:4(6Z,9Z,12Z,15Z)/20:3(8Z,11Z,14Z)/0:0); Dihomo-gamma-Linolenoyl-CoA; Dihydroxyacetone phosphate; Docosahexaenoyl-CoA; Glycerol 3-phosphate; Hydrogen Ion; LPA(18:4(6Z,9Z,12Z,15Z)/0:0); NAD; NADH; PA(18:4(6Z,9Z,12Z,15Z)/20:3(8Z,11Z,14Z)); Phosphate; Stearidonoyl-CoA; TG(18:4(6Z,9Z,12Z,15Z)/20:3(8Z,11Z,14Z)/22:6(4Z,7Z,10Z,13Z,16Z,19Z)); Water

Pathway: De Novo Triacylglycerol Biosynthesis TG(18:4(6Z,9Z,12Z,15Z)/20:3(8Z,11Z,14Z)/22:6(4Z,7Z,10Z,13Z,16Z,19Z)) (SMP0067353, PW068363)